Nitrogen metabolism in Anaerotruncus sp. G3(2012)
Subsystem of Anaerotruncus_sp__G3(2012)_SEED_model (LuisSoares/MMinte), a genome-scale metabolic model of Anaerotruncus sp. G3(2012). It holds 5 reactions and 4 genes.
The model file names no subsystems; reactions are grouped by the subsystem or pathway that their identifiers have in BiGG, VMH, KEGG or MetaCyc, so a group may be only a fragment of its pathway.

1. ammonia NAD oxidoreductase (rxn00109_c0), EC 1.7.1.10, 1.7.99.1
   H2O + NAD + NH3 ⇌ NADH + 2 H+ + Hydroxylamine  (cytosol_0)
   Genes: RefSeq.1235835.3.ASTA01000011.CDS.10992.12593.rev or fig|1235835.3.peg.462

2. ammonia:ferricytochrome-c oxidoreductase (rxn03978_c0), EC 1.7.2.2
   2 H2O + 6 Cytochrome c3+ + NH3 → 8 H+ + 6 Cytochrome c2+ + Nitrite  (cytosol_0)
   Genes: unknown gene

3. ammonium-hydroxide:NADP+ oxidoreductase (rxn00568_c0), EC 1.6.6.-, 1.7.1.15, 1.7.1.4
   3 NADH + 5 H+ + Nitrite → 2 H2O + 3 NAD + NH3  (cytosol_0)
   Genes: fig|1235835.3.peg.2361 or fig|1235835.3.peg.2360

4. Nitrite reductase NADPH (rxn00569_c0), EC 1.7.1.4
   3 NADPH + 5 H+ + Nitrite → 2 H2O + 3 NADP + NH3  (cytosol_0)
   Genes: fig|1235835.3.peg.2361 or fig|1235835.3.peg.2360

5. Ammonia:ferredoxin oxidoreductase (rxn05893_c0), EC 1.7.7.1
   8 H+ + 6 Reducedferredoxin + Nitrite → 2 H2O + 6 Oxidizedferredoxin + NH3  (cytosol_0)
   Genes: unknown gene

Genes: fig|1235835.3.peg.2361, fig|1235835.3.peg.2360, RefSeq.1235835.3.ASTA01000011.CDS.10992.12593.rev, fig|1235835.3.peg.462